A KEGG organism pathway
Organism: Mycoplasmopsis californica HAZ160_1 (Prokaryotes > Bacteria > Mycoplasmatota > Mycoplasmopsis)
Genes are placed on KEGG's reference pathway by orthology. The organism may not use every step.
Only part of this genome's gene assignments is listed here.

[Reactions]
- 1-Hydroxymethylnaphthalene => 1-Naphthaldehyde. 1-Hydroxymethylnaphthalene + NAD+ <=> 1-Naphthaldehyde + NADH + H+ (R06917, EC 1.1.1.1). Catalysed by alcohol dehydrogenase, propanol-preferring: adhP (MCAL160_0735).
- (2-Naphthyl)methanol => 2-Naphthaldehyde. (2-Naphthyl)methanol + NAD+ <=> 2-Naphthaldehyde + NADH + H+ (R06927, EC 1.1.1.1). Catalysed by alcohol dehydrogenase, propanol-preferring: adhP.

The pathway described above: Naphthalene degradation - Mycoplasmopsis californica HAZ160_1
KEGG pathway mcm00626
Class: Metabolism > Xenobiotics biodegradation and metabolism
